Path2Models BMID000000141990: Lipopolysaccharide biosynthesis
Organism: Rhodococcus erythropolis (strain PR4 / NBRC 100887)
1 reaction and 2 genes.
The model assigns no subsystems; reactions are grouped by the KEGG pathway of their KEGG reaction, so a group may be only a fragment of its pathway. Arrows are two-way because the pipeline did not curate directions.

- (KDO)2-(lauroyl)-lipid IVA + holo-[acyl-carrier protein] ⇌ a dodecanoyl-[acp] + (KDO)2-lipid IVA in the intracellular. R05146 (EC 2.3.1.-), encoded by RER_29060 or MetaCyc_GHDE_2940_MONOMER.

Genes: RER_29060, MetaCyc_GHDE_2940_MONOMER